KBase model GCF_000019845.1: Phenylalanine, tyrosine and tryptophan biosynthesis
Organism: Beijerinckia indica subsp. indica ATCC 9039
19 reactions and 20 genes.
The model file names no subsystems; reactions are grouped by the subsystem or pathway that their identifiers have in BiGG, VMH, KEGG or MetaCyc, so a group may be only a fragment of its pathway.

1. Shikimate:NADP+ 3-oxidoreductase (rxn01740_c0), EC 1.1.1.25, 1.1.1.282
   NADP + Shikimate ⇌ NADPH + H+ + 3-Dehydroshikimate  (cytosol)
   Genes: (BIND_RS00530 and BIND_RS18160) or BIND_RS16710

2. L-arogenate:2-oxoglutarate aminotransferase (rxn01270_c0), EC 2.6.1.57, 2.6.1.78
   Oxaloacetate + Pretyrosine ⇌ L-Aspartate + Prephenate  (cytosol)
   Genes: BIND_RS18300 or BIND_RS01560

3. Prephenate:NAD+ oxidoreductase(decarboxylating) (rxn01268_c0), EC 1.3.1.12
   NAD + Prephenate → NADH + CO2 + p-hydroxyphenylpyruvate  (cytosol)
   Genes: BIND_RS01565

4. Prephenate:NADP+ oxidoreductase(decarboxylating) (rxn01269_c0), EC 1.3.1.13
   NADP + Prephenate → NADPH + CO2 + p-hydroxyphenylpyruvate  (cytosol)
   Genes: BIND_RS01565

5. prephenate hydro-lyase (decarboxylating; phenylpyruvate-forming) (rxn01000_c0), EC 4.2.1.51, 4.2.1.91
   H+ + Prephenate → H2O + CO2 + Phenylpyruvate  (cytosol)
   Genes: BIND_RS17025

6. Phosphoenolpyruvate:D-erythrose-4-phosphate C-(1-carboxyvinyl)transferase (phosphate hydrolysing, 2-carboxy-2-oxoethyl-forming) (rxn01332_c0), EC 2.5.1.54, 4.1.2.15
   H2O + Phosphoenolpyruvate + D-Erythrose4-phosphate → Phosphate + DAHP  (cytosol)
   Genes: BIND_RS03835

7. 2-Dehydro-3-deoxy-D-arabino-heptonate 7-phosphate phosphate-lyase (cyclyzing) (rxn02212_c0), EC 4.2.3.4
   DAHP → Phosphate + 5-Dehydroquinate  (cytosol)
   Genes: BIND_RS01795

8. 3-Dehydroquinate hydro-lyase (rxn02213_c0), EC 4.2.1.10
   5-Dehydroquinate → H2O + 3-Dehydroshikimate  (cytosol)
   Genes: BIND_RS10745

9. ATP:shikimate 3-phosphotransferase (rxn01739_c0), EC 2.7.1.71
   ATP + Shikimate → ADP + H+ + 3-phosphoshikimate  (cytosol)

10. Phosphoenolpyruvate:3-phosphoshikimate 5-O-(1-carboxyvinyl)-transferase (rxn02476_c0), EC 2.5.1.19
   Phosphoenolpyruvate + 3-phosphoshikimate ⇌ Phosphate + 5-O--1-Carboxyvinyl-3-phosphoshikimate  (cytosol)
   Genes: BIND_RS08260

11. 5-O-(1-Carboxyvinyl)-3-phosphoshikimate phosphate-lyase (chorismate-forming) (rxn01255_c0), EC 4.2.3.5
   5-O--1-Carboxyvinyl-3-phosphoshikimate → Phosphate + Chorismate  (cytosol)
   Genes: BIND_RS09450

12. Chorismate pyruvate-lyase (amino-accepting) (rxn00727_c0), EC 4.1.3.27
   L-Glutamine + Chorismate → Pyruvate + L-Glutamate + H+ + Anthranilate  (cytosol)
   Genes: BIND_RS07350 and BIND_RS07335

13. N-(5-Phospho-D-ribosyl)anthranilate:pyrophosphate phosphoribosyl-transferase (rxn00791_c0), EC 2.4.2.18
   Anthranilate + PRPP → PPi + H+ + N-5-phosphoribosyl-anthranilate  (cytosol)
   Genes: BIND_RS07330

14. N-(5-Phospho-beta-D-ribosyl)anthranilate ketol-isomerase (rxn02508_c0), EC 5.3.1.24
   N-5-phosphoribosyl-anthranilate ⇌ 1-(2-carboxyphenylamino)-1-deoxyribulose 5-phosphate  (cytosol)
   Genes: BIND_RS14760

15. 1-(2-Carboxyphenylamino)-1-deoxy-D-ribulose-5-phosphate carboxy-lyase(cyclizing) (rxn02507_c0), EC 4.1.1.48
   H+ + 1-(2-carboxyphenylamino)-1-deoxyribulose 5-phosphate → H2O + CO2 + Indoleglycerol phosphate  (cytosol)
   Genes: BIND_RS07915 and BIND_RS07200

16. (1S,2R)-1-C-(indol-3-yl)glycerol 3-phosphate D-glyceraldehyde-3-phosphate-lyase (rxn01682_c0), EC 4.1.2.8, 4.2.1.20
   Indoleglycerol phosphate ⇌ Glyceraldehyde3-phosphate + indol  (cytosol)
   Genes: BIND_RS10070 and BIND_RS10060

17. L-serine hydro-lyase (adding indole; L-tryptophan-forming) (rxn00474_c0), EC 4.2.1.122, 4.2.1.20
   L-Serine + indol → H2O + L-Tryptophan  (cytosol)
   Genes: BIND_RS10070 and BIND_RS10060

18. chorismate pyruvate-lyase (amino-accepting; anthranilate-forming) (rxn00726_c0), EC 4.1.3.27
   NH3 + Chorismate → H2O + Pyruvate + H+ + Anthranilate  (cytosol)
   Genes: BIND_RS07350 and BIND_RS07335

19. Chorismate pyruvatemutase (rxn01256_c0), EC 5.4.99.5
   Chorismate → Prephenate  (cytosol)

Genes: BIND_RS10070, BIND_RS10060, BIND_RS01565, BIND_RS01795, BIND_RS07350, BIND_RS07335, BIND_RS00530, BIND_RS18160, BIND_RS16710, BIND_RS17025, BIND_RS09450, BIND_RS18300, BIND_RS01560, BIND_RS14760, BIND_RS07330, BIND_RS08260, BIND_RS10745, BIND_RS03835, BIND_RS07915, BIND_RS07200